Alternate Carbon and Nitrogen source, Amines and Polyamines Metabolism in an organism or community that the file does not name
Subsystem of SRR9222310.asm1 (Gibbons-Lab/2021_microbiome_course_data), a genome-scale metabolic model of an organism or community that the file does not name. It holds 6 reactions and 1 gene.
The model file names no subsystems; reactions are grouped by the subsystem or pathway that their identifiers have in BiGG, VMH, KEGG or MetaCyc, so a group may be only a fragment of its pathway.

- Betaine aldehyde + H2O + NADP+ → Glycine betaine + 2 H+ + NADPH in the cytosol. Betaine-aldehyde dehydrogenase (EC 1.2.1.8), encoded by k141_68_388.
- Choline sulfate + H2O → Choline + H+ + Sulfate in the cytosol. CHOLINE-SULFATASE-RXN (EC 3.1.6.6), no gene assigned.
- L-Carnitine + NAD+ → 3 dehydrocarnitine + H+ + NADH in the cytosol. Carnitine 3 dehydrogenase, no gene assigned.
- 3 dehydrocarnitine + Succinyl-CoA → 3 dehydrocarnitine coenzyme A + Succinate in the cytosol. 3 oxoacid CoA transferase  Succinyl CoA dehydrocarnitine, no gene assigned.
- CoA + 3 dehydrocarnitine coenzyme A ⇌ Acetyl-CoA + Glycine betaine coenzyme A in the cytosol. Glycine betaine CoA C acetyltransferase, no gene assigned.
- Glycine betaine coenzyme A + H2O → CoA + Glycine betaine + H+ in the cytosol. Glycine betaine CoA thioesterase, no gene assigned.